One subsystem of Limosilactobacillus_frumenti_MAG_01_testmultiplegenomes (TheMEMOLab/SalmonMicrobialGenomeAtlas_SMGA), a genome-scale metabolic model of Limosilactobacillus frumenti: 5 reactions and 3 genes.
The model file names no subsystems; reactions are grouped by the subsystem or pathway that their identifiers have in BiGG, VMH, KEGG or MetaCyc, so a group may be only a fragment of its pathway.

reaction | equation | compartment | EC | gene rule | PMID
N6 Acetyl LL 2 6 diaminoheptanedioate amidohydrolase | H2O + N6-Acetyl-LL-2,6-diaminoheptanedioate ⇌ Acetate + LL-2,6-Diaminoheptanedioate | cytosol | 3.5.1.47 | Limosilactobacillus_frumenti_MAG_01__testmultiplegenomes.RAST.CDS.99 | -
UDP N acetylmuramoyl L alanyl D glutamate L meso 2 6 diaminoheptanedioate gamma ligase ADP forming | ATP + UDP-N-acetylmuramoyl-L-alanyl-D-glutamate + 26dap_M → H+ + ADP + Phosphate + UDP-N-acetylmuramoyl-L-alanyl-D-gamma-glutamyl-meso-2,6-diaminopimelate | cytosol | 6.3.2.13 | unknown gene | -
UDP N acetylmuramoyl L alanyl D glutamyl meso 2 6 diaminoheptanedioate D alanyl D alanine ligaseADP forming | ATP + D-Alanyl-D-alanine + UDP-N-acetylmuramoyl-L-alanyl-D-gamma-glutamyl-meso-2,6-diaminopimelate → H+ + ADP + Phosphate + UDP-N-acetylmuramoyl-L-alanyl-D-glutamyl-meso-2,6-diaminopimeloyl-D-alanyl-D-alanine | cytosol | 6.3.2.10, 6.3.2.15 | Limosilactobacillus_frumenti_MAG_01__testmultiplegenomes.RAST.CDS.794 | -
R04336 | l2a6o → H2O + H+ + 2,3,4,5-Tetrahydrodipicolinate | cytosol | 3.5.99.- | unknown gene | -
L aspartate 4 semialdehyde hydro lyase adding pyruvate and cyclizing 2S 4S 4 hydroxy 2 3 4 5 tetrahydrodipicolinate forming | Pyruvate + L-Aspartate 4-semialdehyde ⇌ H2O + H+ + 2,3-Dihydrodipicolinate | cytosol | 4.3.3.7 | Limosilactobacillus_frumenti_MAG_01__testmultiplegenomes.RAST.CDS.100 | -

Subsystem: Lysine biosynthesis